Biotin metabolism in Staphylococcus epidermidis BVS058A4
Subsystem of AGORA2 Staphylococcus epidermidis BVS058A4, a genome-scale metabolic model of Staphylococcus epidermidis BVS058A4, version 2.01. It holds 10 reactions and 11 genes.

1. 8-amino-7-oxononanoate synthase, EC 2.3.1.47
   L-alanine + H+ + Pimeloyl-CoA ⇌ 8-Amino-7-oxononanoate + CO2 + CoA  (cytosol)

2. adenosylmethionine-8-amino-7-oxononanoate transaminase, EC 2.6.1.62
   8-Amino-7-oxononanoate + S-Adenosyl-L-methionine ⇌ S-Adenosyl-4-methylthio-2-oxobutanoate + 7,8-Diaminononanoate  (cytosol)
   Genes: 883130.3.1578.peg

3. dethiobiotin synthase, EC 6.3.3.3
   ATP + CO2 + 7,8-Diaminononanoate → ADP + Dethiobiotin + 3 H+ + phosphate  (cytosol)
   Genes: 883130.3.1579.peg

4. Biotin synthase, EC 2.8.1.6
   S-Adenosyl-L-methionine + Dethiobiotin + Sulfur → Biotin + 5-Deoxyadenosine + H+ + L-methionine  (cytosol)
   Genes: 883130.3.1525.peg

5. Biotin-amide amidohydrolase
   Biotin amide + H2O ⇌ Biotin + Ammonium  (cytosol)
   Genes: HMPREF9281_RS04840 or HMPREF9281_RS06115 or HMPREF9281_RS04325

6. Biotin-[Acetyl Coenzyme A-Carboxylase] Ligase, EC 6.2.1.11, 6.3.4.10, 6.3.4.11, 6.3.4.15, 6.3.4.9
   ATP + Biotin + H+ → Biotinyl-5-AMP + Diphosphate  (cytosol)
   Genes: HMPREF9281_RS07640

7. biotin-[acetyl-CoA-carboxylase] ligase, irreversible, EC 6.2.1.11, 6.3.4.9, 6.3.4.10, 6.3.4.11, 6.3.4.15
   Biotinyl-5-AMP + Diphosphate → ATP + Biotin + H+  (cytosol)
   Genes: HMPREF9281_RS07640

8. Holocarboxylase Synthestase (Biotin Protein Ligase)
   Apocarboxylase (Lys residue) + Biotinyl-5-AMP → AMP + Holocarboxylase (biotin covalent bound to Lys residue of apoC) + H+  (cytosol)
   Genes: HMPREF9281_RS07640

9. biotin-carboxyl-carrier-protein:carbon-dioxide ligase (ADP-forming)
   Holocarboxylase (biotin covalent bound to Lys residue of apoC) + ATP + Bicarbonate → ADP + Carboxybiotin-carboxyl-carrier protein + H+ + phosphate  (cytosol)
   Genes: (unknown gene and HMPREF9281_RS08030 and HMPREF9281_RS08320 and HMPREF9281_RS08025) or WP_001831674.1

10. Biotinidase (Biotin), EC 3.5.1.12
   Biocytin + H2O → Biotin + L-lysine  (cytosol)
   Genes: HMPREF9281_RS06115 or HMPREF9281_RS04325 or HMPREF9281_RS04840